Sphingolipid metabolism in an organism or community that the file does not name
Subsystem of FNED7-bin-3 (celawson87/reverseEcology), a genome-scale metabolic model of an organism or community that the file does not name. It holds 3 reactions and 3 genes.
The model file names no subsystems; reactions are grouped by the subsystem or pathway that their identifiers have in BiGG, VMH, KEGG or MetaCyc, so a group may be only a fragment of its pathway.

1. beta-D-Galactosyl-1,4-beta-D-glucosylceramide galactohydrolase, EC 3.2.1.23
   H2O + LacCer <=> Galactose + Glucocerebroside  (cytosol)
   Genes: FNED7-bin-3_CDS_3868

2. beta-D-Galactosyl-1,4-beta-D-glucosylceramide galactohydrolase, EC 3.2.1.23
   H2O + LacCer <=> beta D-Galactose + Glucocerebroside  (cytosol)
   Genes: FNED7-bin-3_CDS_3868

3. Acylneuraminyl hydrolase, EC 3.2.1.18
   Neu5Ac + Cerebroside <=> H2O + GM4  (cytosol)
   Genes: FNED7-bin-3_CDS_3398 or FNED7-bin-3_CDS_3196

Genes: FNED7-bin-3_CDS_3868, FNED7-bin-3_CDS_3398, FNED7-bin-3_CDS_3196